Transport, Outer Membrane in Kocuria indica NIO 1021
Subsystem of EMBL GEMs Kocuria indica NIO 1021, a genome-scale metabolic model of Kocuria indica NIO 1021. It holds 10 reactions.
The model file names no subsystems; reactions are grouped by the subsystem or pathway that their identifiers have in BiGG, VMH, KEGG or MetaCyc, so a group may be only a fragment of its pathway.

- Arsenate [extracellular space] <-> Arsenate [periplasm]. Arsenate transporter (extracellular to periplasm), no gene assigned.
- Benzyl alcohol [periplasm] <-> Benzyl alcohol [extracellular space]. Benzyl alcohol transport via diffusion (extraorganism to periplasm), no gene assigned.
- Dodecanoate (n-C12:0) [extracellular space] -> Dodecanoate (n-C12:0) [periplasm]. Fatty acid (dodecanoate) transport via facilitated irreversible diffusion (extracellular to periplasm), no gene assigned.
- Hexadecenoate (n-C16:1) [extracellular space] -> Hexadecenoate (n-C16:1) [periplasm]. Hexadecenoate transport via facilitated irreversible diffusion (extracellular to periplasm), no gene assigned.
- 4-Hydroxyphenylacetate [extracellular space] <-> 4-Hydroxyphenylacetate [periplasm]. 4-hydroxyphenylacetate transport via diffusion (extracellular to periplasm), no gene assigned.
- Protoheme [periplasm] -> Protoheme [extracellular space]. Protoheme transport irreversible out via diffusion (periplasm to extracellular), no gene assigned.
- H+ [periplasm] + Salmochelin-S4-Fe-III [extracellular space] -> H+ [cytosol] + Salmochelin-S4-Fe-III [periplasm]. Salmochelin S4 Fe III transport via ton system extracellular, no gene assigned.
- Tetradecanoate (n-C14:0) [extracellular space] -> Tetradecanoate (n-C14:0) [periplasm]. Tetradecanoate transport via facilitated irreversible diffusion (extracellular to periplasm), no gene assigned.
- Vanillin [extracellular space] <-> Vanillin [periplasm]. Vanillin transport via diffusion  extracellular to periplasm, no gene assigned.
- Vanillate [extracellular space] <-> Vanillate [periplasm]. Vanillate transport via diffusion  extracellular to periplasm, no gene assigned.